Triacylglycerol Degradation TG(18:3(9Z,12Z,15Z)/20:1(11Z)/18:3(6Z,9Z,12Z)) (SMP0013430, PW014294)

Organism: Arabidopsis thaliana
Category: Metabolite Pathway / Metabolic

Description
In higher plants, the primary seed storage reserve is triacylglycerol rather than carbohydrates. Thus, triacylglycerol degradation is an important pathway from which plants obtain energy for growth. First, triacylglycerol lipase, an enzyme localized to the oil body (storage vacuole) membrane, catalyzes the conversion of a triglyceride into a 1,2-diglyceride. Second, the predicted enzyme diglyceride lipase (coloured orange in the image) is theorized to catalyze the conversion of a 1,2-diglyceride iinto a 2-acylglycerol. Third, a 2-acylglycerol is spontaneously converted into a 1-monoglyceride. Fourth, acylhydrolase catalyzes the conversion of a 1-monoglyceride into glycerol. Fifth, glycerol kinase catalyzes the conversion of glycerol into glycerol 3-phosphate. Sixth, glycerol-3-phosphate dehydrogenase (coloured dark green in the image), localized to the mitochondrial inner membrane, catalyzes the conversion of glycerol 3-phosphate into glycerone phosphate.

Reactions
1. Water + TG(18:3(9Z,12Z,15Z)/20:1(11Z)/18:3(6Z,9Z,12Z)) => Gamma-Linolenic acid + DG(18:3(9Z,12Z,15Z)/20:1(11Z)/0:0) + Hydrogen Ion; enzyme: triacylglycerol lipase (SDP1); EC 3.1.1.3
2. Water + DG(18:3(9Z,12Z,15Z)/20:1(11Z)/0:0) => Alpha-Linolenic acid + Hydrogen Ion + MG(0:0/20:1(11Z)/0:0); enzyme: diglyceride lipase (?); EC 3.1.1.34/3.1.1.79
3. MG(0:0/20:1(11Z)/0:0) => MG(20:1(11Z)/0:0/0:0); spontaneous
4. Water + MG(20:1(11Z)/0:0/0:0) => Glycerol + Hydrogen Ion + 11Z-Eicosenoic acid; enzyme: acylhydrolase (DSEL); EC 3.1.1.23
5. Glycerol + Adenosine triphosphate <=> Adenosine diphosphate + Hydrogen Ion + Glycerol 3-phosphate; enzyme: glycerol kinase (NHO1); EC 2.7.1.30
6. Transport: Glycerol 3-phosphate [Cytosol] => Glycerol 3-phosphate [Mitochondrial Inner Membrane]; transporter: glycerol 3-phosphate transporter (?)
7. Glycerol 3-phosphate + an electron-transfer quinone => Glycerone phosphate + electron-transfer quinol; enzyme: glycerol-3-phosphate dehydrogenase (SDP6); EC 1.1.5.3

Linked pathways
diacylglycerol and triacylglycerol biosynthesis via TG(18:3(9Z,12Z,15Z)/20:1(11Z)/18:3(6Z,9Z,12Z))

Proteins
glycerol kinase (NHO1, Q9M8L4); acylhydrolase (DSEL, O49523); glycerol 3-phosphate transporter (?, Z0Z000); glycerol-3-phosphate dehydrogenase (SDP6, Q9SS48); diglyceride lipase (?, Z0Z000); triacylglycerol lipase (SDP1, Q9LZA6)

Metabolites
11Z-Eicosenoic acid; Adenosine diphosphate; Adenosine triphosphate; Alpha-Linolenic acid; DG(18:3(9Z,12Z,15Z)/20:1(11Z)/0:0); Gamma-Linolenic acid; Glycerol; Glycerol 3-phosphate; Glycerone phosphate; Hydrogen Ion; MG(0:0/20:1(11Z)/0:0); MG(20:1(11Z)/0:0/0:0); TG(18:3(9Z,12Z,15Z)/20:1(11Z)/18:3(6Z,9Z,12Z)); Water; an electron-transfer quinone; electron-transfer quinol

References
PMID 22303259, PMID 21477884, PMID 14756771, PMID 12586344, PMID 11130712, PMID 27862469, PMID 11130713